MetaCyc:L-phenylalanine degradation III in an organism or community that the file does not name
Subsystem of Model Exported from COBRA Toolbox (emilpaulitz/PCM), a genome-scale metabolic model of an organism or community that the file does not name. It holds 7 reactions and 3 genes.

- alpha-Ketoglutarate, 2-Oxoglutarate + Phenylalanine -> Glutamate + Phenylpyruvate in the chloroplast. L-Phenylalanine:2-oxoglutarate aminotransferase (EC 2.6.1.1, 2.6.1.9), encoded by ATTul_0_2G22120.
- Glutamate + Phenylpyruvate -> alpha-Ketoglutarate, 2-Oxoglutarate + Phenylalanine in the chloroplast. L-Phenylalanine:2-oxoglutarate aminotransferase (reversible) (EC 2.6.1.1, 2.6.1.9), encoded by ATTul_0_2G22120.
- alpha-Ketoglutarate, 2-Oxoglutarate + Phenylalanine -> Glutamate + Phenylpyruvate in the chloroplast. L-Phenylalanine:2-oxoglutarate aminotransferase (EC 2.6.1.1, 2.6.1.9), encoded by ATTul_0_4G39480.
- Glutamate + Phenylpyruvate -> alpha-Ketoglutarate, 2-Oxoglutarate + Phenylalanine in the chloroplast. L-Phenylalanine:2-oxoglutarate aminotransferase (reversible) (EC 2.6.1.1, 2.6.1.9), encoded by ATTul_0_4G39480.
- H+, proton + Phenylpyruvate -> Phenylacetaldehyde + CO2, carbon dioxide in the chloroplast. phenylpyruvate carboxy-lyase (phenylacetaldehyde-forming), no gene assigned. Evidence and GPR from Uniprot or BRENDA
- NADH + H+, proton + Phenylacetaldehyde -> Phenylethyl alcohol + NAD+ in the chloroplast. phenylethylalcohol:NAD+ oxidoreductase (reversible), encoded by ATTul_0_1G32630. Evidence and GPR from Uniprot or BRENDA
- Phenylethyl alcohol + NAD+ -> NADH + H+, proton + Phenylacetaldehyde in the chloroplast. phenylethylalcohol:NAD+ oxidoreductase, encoded by ATTul_0_1G32630. Evidence and GPR from Uniprot or BRENDA